BiGGr 562_12827: Glyoxylate Metabolism
Organism: Escherichia coli (genome 562.12827)
5 reactions and 4 genes.
The model file names no subsystems; reactions are grouped by the subsystem or pathway that their identifiers have in BiGG, VMH, KEGG or MetaCyc, so a group may be only a fragment of its pathway.

reaction | equation | compartment | EC | gene rule | PMID
GLYCK: glycerate kinase | ATP(4-) + D-glycerate => 3-phosphonato-D-glycerate(3-) + ADP(3-) + hydron | cytosol | 2.7.1.31 | PFIMIHLI_00426 | -
GLXCL: glyoxalate carboligase | 2 glyoxylate + hydron => 2-hydroxy-3-oxopropanoate + CO2 | cytosol | 4.1.1.47 | PFIMIHLI_00420 | -
GLYCLTDx: Glycolate dehydrogenase (NAD) | glyoxylate + hydron + NADH(2-) => glycolate + NAD(1-) | cytosol | 1.1.1.26, 1.1.1.29, 1.1.1.79 | PFIMIHLI_03508 or PFIMIHLI_00934 | -
GLYCLTDy: Glycolate dehydrogenase (NADP) | glyoxylate + hydron + NADPH(4-) => glycolate + NADP(3-) | cytosol | 1.1.1.79 | PFIMIHLI_00934 or PFIMIHLI_03508 | -
DHGLYH: Dehydroglycine Hydratase | dehydroglycinate + H2O + hydron => glyoxylate + ammonium | cytosol | - | none (spontaneous) | -